Path2Models BMID000000140766: Tryptophan metabolism
Organism: Desulfovibrio desulfuricans (strain G20)
13 reactions and 10 genes.
The model assigns no subsystems; reactions are grouped by the KEGG pathway of their KEGG reaction, so a group may be only a fragment of its pathway. Arrows are two-way because the pipeline did not curate directions.

reaction | equation | compartment | EC | gene rule | PMID
MNXR3106_i: 3-(indol-3-yl)pyruvate carboxy-lyase [(2-indol-3-yl)acetaldehyde-forming] | H(+) + 3-(indol-3-yl)pyruvate <-> CO(2) + indole-3-acetaldehyde | intracellular | 4.1.1.43, 4.1.1.74 | Dde_2331 or MetaCyc_GH1L_2087_MONOMER | -
MNXR279_i: 5-Hydroxykynurenamine decarboxy-lyase | H(+) + 5-hydroxy-L-kynurenine <-> CO(2) + 5-hydroxykynurenamine | intracellular | 4.1.1.28 | Dde_1124 | -
MNXR272_i: 5-Hydroxy-L-tryptophan decarboxy-lyase | H(+) + 5-hydroxy-L-tryptophan zwitterion <-> CO(2) + serotonin | intracellular | 4.1.1.28 | Dde_1124 or MetaCyc_GH1L_976_MONOMER | -
MNXR3344_i: L-Tryptophan decarboxy-lyase | H(+) + L-tryptophan zwitterion <-> CO(2) + tryptaminium | intracellular | 4.1.1.28 | Dde_1124 or MetaCyc_GH1L_976_MONOMER | -
MNXR7538_i: L-tryptophan:oxygen 2-oxidoreductase (decarboxylating) | dioxygen + L-tryptophan zwitterion <-> CO(2) + H2O + indole-3-acetamide | intracellular | 1.13.12.3 | - | -
MNXR55042_i: Indole-3-acetamide amidohydrolase | H2O + indole-3-acetamide <-> NH4(+) + indole-3-acetate | intracellular | 3.5.1.4 | Dde_0518 or MetaCyc_GH1L_441_MONOMER or MetaCyc_GH1L_881_MONOMER | -
MNXR654_i: Indole-3-acetaldehyde:NAD+ oxidoreductase | H2O + indole-3-acetaldehyde + NAD(+) <-> 2 H(+) + NADH(2-) + indole-3-acetate | intracellular | 1.2.1.3 | Dde_3121 or MetaCyc_GH1L_2782_MONOMER | -
MNXR275_i: 5-Hydroxyindoleacetaldehyde:NAD+ oxidoreductase | 2 H(+) + NADH(2-) + (5-hydroxyindol-3-yl)acetate <-> (5-hydroxyindol-3-yl)acetaldehyde + H2O + NAD(+) | intracellular | 1.2.1.3 | Dde_3121 or MetaCyc_GH1L_2782_MONOMER | -
MNXR274_i: 5-hydroxyindoleacetaldehyde:oxygen oxidoreductase | H(+) + (5-hydroxyindol-3-yl)acetate + hydrogen peroxide <-> (5-hydroxyindol-3-yl)acetaldehyde + H2O + dioxygen | intracellular | 1.2.3.1 | Dde_3121 | -
MNXR15529_i: Indole-3-acetamide hydro-lyase | indole-3-acetamide <-> indole-3-acetonitrile + H2O | intracellular | 4.2.1.84 | - | -
MNXR6875_i: indole-3-ethanol:NADP+ oxidoreductase | H(+) + indole-3-acetaldehyde + NADPH <-> tryptophol + NADP(+) | intracellular | 1.1.1.-, 1.1.1.191, 1.1.1.2 | MetaCyc_GH1L_37_MONOMER | -
MNXR1863_i: (S)-3-Hydroxybutanoyl-CoA hydro-lyase | H2O + crotonoyl-CoA(4-) <-> (S)-3-hydroxybutanoyl-CoA(4-) | intracellular | 4.2.1.-, 4.2.1.116, 4.2.1.17, 4.2.1.55 | - | -
MNXR4558_i: R04293 | H2O + quinolinate(2-) <-> cis,cis-2-amino-3-(3-oxoprop-1-enyl)but-2-enedioate | intracellular | - | - | -

Genes: Dde_2331, MetaCyc_GH1L_2087_MONOMER, Dde_1124, MetaCyc_GH1L_976_MONOMER, Dde_3121, MetaCyc_GH1L_2782_MONOMER, Dde_0518, MetaCyc_GH1L_441_MONOMER, MetaCyc_GH1L_881_MONOMER, MetaCyc_GH1L_37_MONOMER